A KEGG organism pathway
Organism: Salmonella enterica subsp. enterica serovar Paratyphi C (Prokaryotes > Bacteria > Enterobacteria > Salmonella)
The steps and any description are KEGG's general ones. This genome's genes are matched to them by orthology.

## Reaction sequence 1
Step 1: Oxaloacetate + Acetyl-CoA <=> Citrate. Citrate + CoA <=> Acetyl-CoA + H2O + Oxaloacetate (R00351, EC 2.3.3.1, 2.3.3.5). Catalysed by citrate synthase: gltA (SPC_0727); 2-methylcitrate synthase: prpC (SPC_0379).
Step 2: Citrate <=> Isocitrate. Citrate <=> cis-Aconitate + H2O (R01325, EC 4.2.1.3). Catalysed by aconitate hydratase 2 / 2-methylisocitrate dehydratase: acnB (SPC_0170); aconitate hydratase A / 2-methylisocitrate dehydratase: acnA (SPC_2019). Then: Isocitrate <=> cis-Aconitate + H2O (R01900, EC 4.2.1.3). Catalysed by aconitate hydratase 2 / 2-methylisocitrate dehydratase: acnB; aconitate hydratase A / 2-methylisocitrate dehydratase: acnA. Alternatively: Citrate <=> Isocitrate (R01324, EC 4.2.1.3). Catalysed by aconitate hydratase 2 / 2-methylisocitrate dehydratase: acnB; aconitate hydratase A / 2-methylisocitrate dehydratase: acnA.
Step 3: Isocitrate => 2-Oxoglutarate. Isocitrate + NADP+ <=> Oxalosuccinate + NADPH + H+ (R01899, EC 1.1.1.42). Catalysed by isocitrate dehydrogenase: icdA (SPC_2506). Then: Oxalosuccinate <=> 2-Oxoglutarate + CO2 (R00268, EC 1.1.1.42). Catalysed by isocitrate dehydrogenase: icdA. Alternatively: Isocitrate + NADP+ <=> 2-Oxoglutarate + CO2 + NADPH + H+ (R00267, EC 1.1.1.42). Catalysed by isocitrate dehydrogenase: icdA.

## Reaction sequence 2 (genes listed for only part of it)
Step 1: Pyruvate + Thiamin diphosphate => 2-(alpha-Hydroxyethyl)thiamine diphosphate. Pyruvate + Thiamin diphosphate <=> 2-(alpha-Hydroxyethyl)thiamine diphosphate + CO2 (R00014, EC 1.2.4.1). Catalysed by pyruvate dehydrogenase E1 component: aceE (SPC_0163).
Step 2: 2-(alpha-Hydroxyethyl)thiamine diphosphate + Enzyme N6-(lipoyl)lysine <=> [Dihydrolipoyllysine-residue acetyltransferase] S-acetyldihydrolipoyllysine + Thiamin diphosphate (R03270, EC 1.2.4.1). Catalysed by pyruvate dehydrogenase E1 component: aceE.
Step 3: [Dihydrolipoyllysine-residue acetyltransferase] S-acetyldihydrolipoyllysine <=> Acetyl-CoA + Enzyme N6-(dihydrolipoyl)lysine. Acetyl-CoA + Enzyme N6-(dihydrolipoyl)lysine <=> CoA + [Dihydrolipoyllysine-residue acetyltransferase] S-acetyldihydrolipoyllysine (R02569, EC 2.3.1.12). Catalysed by pyruvate dehydrogenase E2 component (dihydrolipoyllysine-residue acetyltransferase): aceF (SPC_0164).
- Alternative to steps 1-3: Pyruvate => Acetyl-CoA. Pyruvate + CoA + NAD+ <=> Acetyl-CoA + CO2 + NADH + H+ (R00209, EC 1.2.1.104). Catalysed by pyruvate dehydrogenase E1 component: aceE; pyruvate dehydrogenase E2 component (dihydrolipoyllysine-residue acetyltransferase): aceF. Alternatively: 2 Reduced ferredoxin + Acetyl-CoA + CO2 + 2 H+ <=> 2 Oxidized ferredoxin + Pyruvate + CoA (R01196, EC 1.2.7.1). Catalysed by pyruvate-ferredoxin/flavodoxin oxidoreductase: nifJ (SPC_2084). Alternatively: Pyruvate + CoA + Oxidized flavodoxin <=> Acetyl-CoA + CO2 + Reduced flavodoxin (R10866, EC 1.2.8.1). Catalysed by pyruvate-ferredoxin/flavodoxin oxidoreductase: nifJ.
Step 4: Enzyme N6-(dihydrolipoyl)lysine <=> Enzyme N6-(lipoyl)lysine. Reaction R07618. No gene is listed for this step.

## Reaction sequence 3 (genes listed for only part of it)
Step 1: Acetyl-CoA + Oxaloacetate <=> Citrate. Reaction R00351 (gltA, prpC), as in step 1 of reaction sequence 1.
Step 2: Citrate <=> Isocitrate. Reaction R01325 (acnB, acnA), as in step 2 of reaction sequence 1. Then: Reaction R01900 (acnB, acnA), as in step 2 of reaction sequence 1. Alternatively: Reaction R01324 (acnB, acnA), as in step 2 of reaction sequence 1.
Step 3: Isocitrate => 2-Oxoglutarate. Reaction R01899 (icdA), as in step 3 of reaction sequence 1. Then: Reaction R00268 (icdA), as in step 3 of reaction sequence 1. Alternatively: Reaction R00267 (icdA), as in step 3 of reaction sequence 1.
Step 4: 2-Oxoglutarate + Enzyme N6-(lipoyl)lysine => [Dihydrolipoyllysine-residue succinyltransferase] S-succinyldihydrolipoyllysine. 2-Oxoglutarate + Thiamin diphosphate <=> 3-Carboxy-1-hydroxypropyl-ThPP + CO2 (R00621, EC 1.2.4.2). Catalysed by 2-oxoglutarate dehydrogenase E1 component: sucA (SPC_0733). Then: 3-Carboxy-1-hydroxypropyl-ThPP + Enzyme N6-(lipoyl)lysine <=> [Dihydrolipoyllysine-residue succinyltransferase] S-succinyldihydrolipoyllysine + Thiamin diphosphate (R03316, EC 1.2.4.2). Catalysed by 2-oxoglutarate dehydrogenase E1 component: sucA. Alternatively: 2-Oxoglutarate + Enzyme N6-(lipoyl)lysine <=> [Dihydrolipoyllysine-residue succinyltransferase] S-succinyldihydrolipoyllysine + CO2 (R01700, EC 1.2.4.2). Catalysed by 2-oxoglutarate dehydrogenase E1 component: sucA.
Step 5: [Dihydrolipoyllysine-residue succinyltransferase] S-succinyldihydrolipoyllysine <=> Succinyl-CoA + Enzyme N6-(dihydrolipoyl)lysine. Succinyl-CoA + Enzyme N6-(dihydrolipoyl)lysine <=> CoA + [Dihydrolipoyllysine-residue succinyltransferase] S-succinyldihydrolipoyllysine (R02570, EC 2.3.1.61). Catalysed by 2-oxoglutarate dehydrogenase E2 component (dihydrolipoamide succinyltransferase): sucB (SPC_0734).
Step 6: Enzyme N6-(dihydrolipoyl)lysine <=> Enzyme N6-(lipoyl)lysine. Reaction R07618. No gene is listed for this step.
Step 7: Succinyl-CoA <=> Succinate. ATP + Succinate + CoA <=> ADP + Orthophosphate + Succinyl-CoA (R00405, EC 6.2.1.5). Catalysed by succinyl-CoA synthetase alpha subunit: sucD (SPC_0736); succinyl-CoA synthetase beta subunit: sucC (SPC_0735).
Step 8: Succinate <=> Fumarate. Quinone + Succinate <=> Hydroquinone + Fumarate (R02164, EC 1.3.5.1). Catalysed by succinate dehydrogenase flavoprotein subunit: sdhA (SPC_0731); succinate dehydrogenase iron-sulfur subunit: sdhB (SPC_0732); succinate dehydrogenase cytochrome b subunit: sdhC (SPC_0729); succinate dehydrogenase membrane anchor subunit: sdhD (SPC_0730); succinate dehydrogenase flavoprotein subunit: frdA (SPC_4493); succinate dehydrogenase iron-sulfur subunit: frdB (SPC_4492); succinate dehydrogenase subunit C: frdC (SPC_4491); succinate dehydrogenase subunit D: frdD (SPC_4490).
Step 9: Fumarate <=> (S)-Malate. (S)-Malate <=> Fumarate + H2O (R01082, EC 4.2.1.2). Catalysed by fumarate hydratase D: ydhZ (SPC_2341); fumarate hydratase, class I: fumA (SPC_2263), fumB (SPC_4363); fumarate hydratase subunit alpha: SPC_0758; fumarate hydratase subunit beta: SPC_0757; fumarate hydratase, class II: fumC (SPC_2262).
Step 10: (S)-Malate <=> Oxaloacetate. (S)-Malate + NAD+ <=> Oxaloacetate + NADH + H+ (R00342, EC 1.1.1.37). Catalysed by malate dehydrogenase: mdh (SPC_3429).

## Further reactions
- Oxaloacetate => Phosphoenolpyruvate. ATP + Oxaloacetate <=> ADP + Phosphoenolpyruvate + CO2 (R00341, EC 4.1.1.49). Catalysed by phosphoenolpyruvate carboxykinase (ATP): pckA (SPC_3569).

## Compounds on the reference map, across all species
Pyruvate; Acetyl-CoA; 2-Oxoglutarate; Oxaloacetate; Succinate; Thiamin diphosphate; Phosphoenolpyruvate; Succinyl-CoA; Fumarate; (S)-Malate; Citrate; Isocitrate; cis-Aconitate; 2-(alpha-Hydroxyethyl)thiamine diphosphate; Oxalosuccinate; 3-Carboxy-1-hydroxypropyl-ThPP; Enzyme N6-(lipoyl)lysine; Enzyme N6-(dihydrolipoyl)lysine; [Dihydrolipoyllysine-residue succinyltransferase] S-succinyldihydrolipoyllysine; [Dihydrolipoyllysine-residue acetyltransferase] S-acetyldihydrolipoyllysine

This pathway is Citrate cycle (TCA cycle) - Salmonella enterica subsp. enterica serovar Paratyphi C.
KEGG pathway sei00020
Class: Metabolism > Carbohydrate metabolism

The citrate cycle (TCA cycle, Krebs cycle) is an important aerobic pathway for the final steps of the oxidation of carbohydrates and fatty acids. The cycle starts with acetyl-CoA, the activated form of acetate, derived from glycolysis and pyruvate oxidation for carbohydrates and from beta oxidation of fatty acids. The two-carbon acetyl group in acetyl-CoA is transferred to the four-carbon compound of oxaloacetate to form the six-carbon compound of citrate. In a series of reactions two carbons in citrate are oxidized to CO2 and the reaction pathway supplies NADH for use in the oxidative phosphorylation and other metabolic processes. The pathway also supplies important precursor metabolites including 2-oxoglutarate. At the end of the cycle the remaining four-carbon part is transformed back to oxaloacetate. According to the genome sequence data, many organisms seem to lack genes for the full cycle, but contain genes for specific segments.

## Modules complete in this genome
- Citrate cycle, first carbon oxidation, oxaloacetate => 2-oxoglutarate (M00010)
- Gluconeogenesis, oxaloacetate => fructose-6P (M00003)
- Pyruvate oxidation, pyruvate => acetyl-CoA (M00307)
- Methylcitrate cycle (M00982)

## Related pathways
- Glycolysis / Gluconeogenesis; Ascorbate and aldarate metabolism; Fatty acid biosynthesis; Fatty acid degradation; Oxidative phosphorylation; Arginine biosynthesis; Alanine, aspartate and glutamate metabolism; Valine, leucine and isoleucine degradation; Tyrosine metabolism; D-Amino acid metabolism; Glyoxylate and dicarboxylate metabolism
